One subsystem of S. cerevisiae genome-scale model (karinsasaki/metabolic-networks-modelling), a genome-scale metabolic model of Saccharomyces cerevisiae S288C: 7 reactions and 6 genes.

reaction | equation | compartment | EC | gene rule | PMID
Mannose-6-phosphate isomerase | D-mannose 6-phosphate_C6H13O9P <-> beta-D-fructofuranose 6-phosphate_C6H13O9P | cytosol | 5.3.1.8 | PMI40 | -
6-phosphofructo-2-kinase 1 | ATP_C10H16N5O13P3 + beta-D-fructofuranose 6-phosphate_C6H13O9P -> ADP_C10H15N5O10P2 + D-fructose 2,6-bisphosphate_C6H14O12P2 | cytosol | 2.7.1.105 | PFK26 | -
Fructose-2,6-bisphosphatase | D-fructose 2,6-bisphosphate_C6H14O12P2 -> beta-D-fructofuranose 6-phosphate_C6H13O9P + phosphate_H3O4P | cytosol | 3.1.3.46 | FBP26 | -
6-phosphofructo-2-kinase 2 | ATP_C10H16N5O13P3 + beta-D-fructofuranose 6-phosphate_C6H13O9P -> ADP_C10H15N5O10P2 + D-fructose 2,6-bisphosphate_C6H14O12P2 | cytosol | 2.7.1.105 | PFK27 | -
Phosphomannomutase | D-mannose 6-phosphate_C6H13O9P <-> D-mannose 1-phosphate_C6H13O9P | cytosol | 5.4.2.8 | SEC53 | -
Mannose-1-phosphate guanyltransferase | D-mannose 1-phosphate_C6H13O9P + GTP_C10H16N5O14P3 -> GDP-mannose_C16H25N5O16P2 + diphosphate_H4O7P2 | cytosol | 2.7.7.13 | PSA1 | -
1-phosphofructokinase (fructose 1-phosphate kinase) | ATP_C10H16N5O13P3 + D-fructose 1-phosphate_C6H13O9P -> ADP_C10H15N5O10P2 + beta-D-fructofuranose 1,6-bisphosphate_C6H14O12P2 | cytosol | 2.7.1.56 | - | -

Genes: PMI40, SEC53, PSA1, PFK26, PFK27, FBP26

Subsystem: Fructose and mannose metabolism